One subsystem of Path2Models BMID000000142454, a genome-scale metabolic model of Escherichia coli O44:H18 (strain 042 / EAEC): 4 reactions and 6 genes.
The model assigns no subsystems; reactions are grouped by the KEGG pathway of their KEGG reaction, so a group may be only a fragment of its pathway. Arrows are two-way because the pipeline did not curate directions.

1. trans-3-Chloro-2-propene-1-ol:NAD+ oxidoreductase, EC 1.1.1.1
   H(+) + NADH(2-) + trans-3-Chloroallyl aldehyde <-> 3-chloroprop-2-en-1-ol + NAD(+)  (intracellular)
   Genes: EC042_0393 or EC042_1294 or EC042_1611 or EC042_3900

2. cis-3-chloro-2-propene-1-ol:NAD+ oxidoreductase, EC 1.1.1.1
   H(+) + NADH(2-) + cis-3-Chloroallyl aldehyde <-> cis-3-chloroprop-2-en-1-ol + NAD(+)  (intracellular)
   Genes: EC042_0393 or EC042_1294 or EC042_1611 or EC042_3900

3. toluene dioxygenase, EC 1.14.12.11
   4 H(+) + 3 Cl(-) + glyoxylate + NAD(+) <-> H(+) + NADH(2-) + trichloroethene + H2O + dioxygen  (intracellular)
   Genes: EC042_2744 or EC042_2746

4. toluene dioxygenase, EC 1.14.12.11
   5 H(+) + 2 formate + 3 Cl(-) + NAD(+) <-> H(+) + NADH(2-) + trichloroethene + 2 H2O + dioxygen  (intracellular)
   Genes: EC042_2744 or EC042_2746

Subsystem: Chloroalkane and chloroalkene degradation